One subsystem of AA5 (Toepfer-Lab/C7-maize-syncom), a genome-scale metabolic model of an organism or community that the file does not name: 13 reactions and 14 genes.
The model file names no subsystems; reactions are grouped by the subsystem or pathway that their identifiers have in BiGG, VMH, KEGG or MetaCyc, so a group may be only a fragment of its pathway.

reaction | equation | compartment | EC | gene rule | PMID
3-HYDROXYBUTYRATE-DEHYDROGENASE-RXN | (R)-3-Hydroxybutanoate + NAD+ ⇌ Acetoacetate + H+ + NADH | cytosol | 1.1.1.30 | WP_079241927.1 | -
R R  butanediol dehydrogenase | R R 2 3 Butanediol + NAD+ ⇌ R Acetoin + H+ + NADH | cytosol | 1.1.1.4 | WP_079242965.1 | -
Acetoin dehydrogenase | R Acetoin + NAD+ → Diacetyl + H+ + NADH | cytosol | 1.1.1.303 | WP_079241095.1 | -
ACTD_1 | Diacetyl + NADH + H+ → R Acetoin + NAD+ | cytosol | - | WP_034694056.1 | -
SAOR | Diacetyl + NADH + H+ → S-acetoin + NAD+ | cytosol | - | WP_034694056.1 | -
AAAN | Acetaldehyde + Acetyl-CoA + H+ + NADH ⇌ S-acetoin + CoA + NAD+ | cytosol | - | WP_034696867.1 | -
3-Hydroxybutanoyl-CoA:NADP+ oxidoreductase | Acetoacetyl-CoA + H+ + NADPH ⇌ (S)-3-Hydroxybutanoyl-CoA + NADP+ | cytosol | 1.1.1.157, 1.1.1.35 | WP_079240350.1 or WP_185117028.1 | -
HCO3 equilibration reaction | CO2 + H2O ⇌ H+ + Bicarbonate | cytosol | 4.2.1.1 | WP_079240140.1 or WP_079240141.1 or WP_099049845.1 (can also be spontaneous) | -
HMGL_2 | Hydroxymethylglutaryl CoA → Acetoacetate + Acetyl-CoA | cytosol | - | WP_079240349.1 or WP_079240360.1 | -
T2ECR | Crotonoyl-CoA + H+ + NADPH → Butanoyl-CoA + NADP+ | cytosol | - | WP_034695304.1 | -
VACOAI_2 | 4 H+ + Vinylacetyl-CoA ⇌ Crotonyl-CoA | cytosol | - | - | -
Alcohol dehydrogenase (butanol) NADP depnedent | Butanol + NADP+ → Butanal + H+ + NADPH | cytosol | 1.1.1.-, 1.1.1.1, 1.1.1.188, 1.1.1.2, 1.1.1.21 | WP_079242023.1 | -
Butanol synthase (NADPH) | Butanal + H+ + NADPH → NADP+ + Butanol | cytosol | 1.1.1.-, 1.1.1.1, 1.1.1.188, 1.1.1.2, 1.1.1.21 | - | -

Genes: WP_034696867.1, WP_079241095.1, WP_034694056.1, WP_079242023.1, WP_079241927.1, WP_079242965.1, WP_079240350.1, WP_185117028.1, WP_079240140.1, WP_079240141.1, WP_099049845.1, WP_079240349.1, WP_079240360.1, WP_034695304.1

Subsystem: Butanoate metabolism